AGORA2 Lactobacillus johnsonii FI9785: Terpenoid backbone biosynthesis
Organism: Lactobacillus johnsonii FI9785
8 reactions and 5 genes.
Reactions are grouped by the subsystem they have in other AGORA2 strains.

- Glyceraldehyde 3-phosphate + H+ + Pyruvate → CO2 + 1-deoxy-D-xylulose 5-phosphate in the cytoplasm. 1-deoxy-D-xylulose 5-phosphate synthase (EC 4.1.3.37), encoded by 633699.4.361.peg.
- 2-trans,6-trans,10-trans-geranylgeranyl diphosphate(3-) + Isopentenyl diphosphate → all-trans-Pentaprenyl diphosphate + Diphosphate in the cytoplasm. geranylgeranyltranstransferase (EC 2.5.1.81), encoded by FI9785_RS01755.
- Isopentenyl diphosphate + all-trans-Pentaprenyl diphosphate → all-trans-Hexaprenyl diphosphate + Diphosphate in the cytoplasm. trans-pentaprenyltranstransferase (EC 2.5.1.90), encoded by FI9785_RS01755.
- all-trans-Hexaprenyl diphosphate + Isopentenyl diphosphate → all-trans-Heptaprenyl diphosphate + Diphosphate in the cytoplasm. trans-hexaprenyltranstransferase (EC 2.5.1.30), encoded by FI9785_RS01755 and unknown gene.
- all-trans-Heptaprenyl diphosphate + Isopentenyl diphosphate → all-trans-Octaprenyl diphosphate + Diphosphate in the cytoplasm. all-trans-Heptaprenyltransferase (EC 2.5.1.90), no gene assigned.
- Dimethylallyl diphosphate + Leachianone G ⇌ Diphosphate + Sophoraflavanone G in the cytoplasm. dimethylallyl-diphosphate:leachianone-G 2-dimethylallyltransferase, encoded by FI9785_RS06420.
- Dimethylallyl diphosphate + Naringenin ⇌ Flavaprenin + Diphosphate in the cytoplasm. dimethylallyl-diphosphate:naringenin 8-dimethylallyltransferase, encoded by FI9785_RS04970.
- H2O + O2 + Prenyl-L-cysteine → L-cysteine + Hydrogen peroxide + Prenal in the cytoplasm. S-prenyl-L-cysteine:oxygen oxidoreductase, encoded by WP_012846057.1.

Genes: 633699.4.361.peg, FI9785_RS01755, FI9785_RS06420, FI9785_RS04970, WP_012846057.1